One subsystem of pfal_Schizont (Chenmengpin/computational-biology), a genome-scale metabolic model of Plasmodium falciparum 3D7: 9 reactions and 7 genes.

reaction | equation | compartment | EC | gene rule | PMID
glucose 6-phosphate dehydrogenase | D-Glucose6-phosphate + Nicotinamideadeninedinucleotidephosphate ⇌ 6-phospho-D-glucono-1,5-lactone + H+ + Nicotinamideadeninedinucleotidephosphate-reduced | cytosol | 1.1.1.363, 1.1.1.49 | GluPho | -
6-phosphogluconolactonase | 6-phospho-D-glucono-1,5-lactone + H2O → 6-Phospho-D-gluconate + H+ | cytosol | 3.1.1.31 | GluPho | -
phosphogluconate dehydrogenase | 6-Phospho-D-gluconate + Nicotinamideadeninedinucleotidephosphate → CO2 + Nicotinamideadeninedinucleotidephosphate-reduced + D-Ribulose5-phosphate | cytosol | 1.1.1.351, 1.1.1.44 | 6PGD | -
ribose-5-phosphate isomerase | alpha-D-Ribose5-phosphate ⇌ D-Ribulose5-phosphate | cytosol | 5.3.1.6 | PF3D7_0514600 | -
phosphopentomutase | alpha-D-Ribose1-phosphate ⇌ alpha-D-Ribose5-phosphate | cytosol | 5.4.2, 5.4.2.2, 5.4.2.7 | PF3D7_1012500 | -
phosphoribosylpyrophosphate synthetase | ATP + alpha-D-Ribose5-phosphate ⇌ AMP + H+ + 5-Phospho-alpha-D-ribose1-diphosphate | cytosol | 2.7.6.1 | PF3D7_1327800 or PF3D7_1325100 | -
transketolase | alpha-D-Ribose5-phosphate + D-Xylulose5-phosphate ⇌ Glyceraldehyde3-phosphate + Sedoheptulose7-phosphate | cytosol | 2.2.1.1 | TK | -
transaldolase | Glyceraldehyde3-phosphate + Sedoheptulose7-phosphate ⇌ D-Erythrose4-phosphate + D-Fructose6-phosphate | cytosol | 2.2.1.2 | - | -
transketolase | D-Erythrose4-phosphate + D-Xylulose5-phosphate ⇌ D-Fructose6-phosphate + Glyceraldehyde3-phosphate | cytosol | 2.2.1.1 | TK | -

Subsystem: Pentose Phosphate Pathway